One subsystem of Escherichia_coli (ChildrenGutMicrobialGEMs), a genome-scale metabolic model of Escherichia coli: 20 reactions.

reaction | equation | compartment | EC | gene rule | PMID
2-Phospho-D-glycerate hydro-lyase | 2-Phospho-D-glycerate <-> H2O + Phosphoenolpyruvate | cytosol | 4.2.1.11 | - | -
ATP:pyruvate O2-phosphotransferase | ATP + Pyruvate <-> ADP + Phosphoenolpyruvate | cytosol | 2.7.1.40 | - | -
Arbutin 6-phosphate glucohydrolase | H2O + Arbutin-6P -> beta-D-Glucose 6-phosphate + Quinol | cytosol | 3.2.1.86 | - | -
beta-D-Glucose 6-phosphate ketol-isomerase | beta-D-Glucose 6-phosphate <-> D-fructose-6-phosphate | cytosol | 5.3.1.9 | - | -
ATP:D-glucose 6-phosphotransferase | ATP + beta-D-Glucose <-> ADP + beta-D-Glucose 6-phosphate | cytosol | 2.7.1.1 | - | -
alpha-D-Glucose 6-phosphate ketol-isomerase | D-glucose-6-phosphate <-> beta-D-Glucose 6-phosphate | cytosol | 5.1.3.15 | - | -
alpha-D-Glucose 1-phosphate 1,6-phosphomutase | Glucose-1-phosphate <-> D-glucose-6-phosphate | cytosol | 5.4.2.2 | - | -
alpha-D-Glucose 1-epimerase | D-Glucose <-> beta-D-Glucose | cytosol | 5.1.3.3 | - | -
(S)-Lactate:NAD+ oxidoreductase | NAD + L-Lactate <-> H+ + NADH + Pyruvate | cytosol | 1.1.1.27 | - | -
pyruvate:thiamin diphosphate acetaldehydetransferase | H+ + Pyruvate + TPP -> CO2 + 2-Hydroxyethyl-ThPP | cytosol | 1.2.4.1 | - | -
2-(alpha-Hydroxyethyl)thiamine diphosphate:lipoamide | Lipoamide + 2-Hydroxyethyl-ThPP <-> TPP + S-Acetyldihydrolipoamide | cytosol | 1.2.4.1 | - | -
acetyl-CoA:enzyme N6-(dihydrolipoyl)lysine S-acetyltransferase | Acetyl-CoA + Dihydrolipoamide <-> CoA + S-Acetyldihydrolipoamide | cytosol | 2.3.1.12 | - | -
D-Glyceraldehyde-3-phosphate:NAD+ oxidoreductase(phosphorylating) | NAD + Phosphate + Glyceraldehyde3-phosphate <-> NADH + 1,3-Bisphospho-D-glycerate | cytosol | 1.2.1.12 | - | -
ATP:3-phospho-D-glycerate 1-phosphotransferase | H+ + ATP + 3-Phosphoglycerate <-> ADP + 1,3-Bisphospho-D-glycerate | cytosol | 2.7.2.3 | - | -
Acetate:CoA ligase (AMP-forming) | H+ + ATP + Acetate + CoA <-> PPi + Acetyl-CoA + AMP | cytosol | 6.2.1.1 | - | -
Ethanol:NAD+ oxidoreductase | NAD + Ethanol <-> H+ + Acetaldehyde + NADH | cytosol | 1.1.1.1 | - | -
Salicin 6-phosphate glucohydrolase | H2O + Salicin-6P -> beta-D-Glucose 6-phosphate + Saligenin | cytosol | 3.2.1.86 | - | -
2-Phospho-D-glycerate 2,3-phosphomutase | 2-Phospho-D-glycerate <-> 3-Phosphoglycerate | cytosol | 5.4.2.1 | - | -
ATP:oxaloacetate carboxy-lyase (transphosphorylating) | H+ + ATP + Oxaloacetate -> ADP + CO2 + Phosphoenolpyruvate | cytosol | 4.1.1.49 | - | -
D-Glyceraldehyde-3-phosphate ketol-isomerase | Glyceraldehyde3-phosphate <-> Glycerone-phosphate | cytosol | 5.3.1.1 | - | -

Subsystem: Glycolysis / Gluconeogenesis